One subsystem of iJO1366_Atsumi2008 (zakandrewking/hindsight), a genome-scale metabolic model of Escherichia coli str. K-12 substr. MG1655: 4 reactions and 4 genes.

1. Glyoxalate carboligase, EC 4.1.1.47
   2 Glyoxylate + H+ => CO2 + 2-Hydroxy-3-oxopropanoate  (cytosol)
   Genes: gcl [b0507]

2. Glycerate kinase, EC 2.7.1.31
   ATP + (R)-Glycerate => H+ + ADP + 3-Phospho-D-glycerate  (cytosol)
   Genes: glxK [b0514]

3. Glycolate dehydrogenase (NAD), EC 1.1.1.26, 1.1.1.29, 1.1.1.79
   Glyoxylate + Nicotinamide adenine dinucleotide - reduced + H+ => Glycolate + Nicotinamide adenine dinucleotide  (cytosol)
   Genes: ghrB [b3553] or ghrA [b1033]

4. Glycolate dehydrogenase (NADP), EC 1.1.1.79
   Glyoxylate + Nicotinamide adenine dinucleotide phosphate - reduced + H+ => Nicotinamide adenine dinucleotide phosphate + Glycolate  (cytosol)
   Genes: ghrA [b1033] or ghrB [b3553]

Subsystem: Glyoxylate Metabolism